One subsystem of cl2-2a_transposed_filled_constrained (YahyaFarooqi/AntiGEM), a genome-scale metabolic model of Bacillus subtilis subsp. subtilis str. 168: 7 reactions and 6 genes.
The model file names no subsystems; reactions are grouped by the subsystem or pathway that their identifiers have in BiGG, VMH, KEGG or MetaCyc, so a group may be only a fragment of its pathway.

1. Allantoate amidinohydrolase  reversible, EC 3.5.3.4
   Allantoate + H2O => (-)-Ureidoglycolate + Urea  (cytosol) Closed in the default model.

2. Histidinol-phosphatase, EC 3.1.3.15
   H2O + L-Histidinol phosphate => L-Histidinol + Phosphate  (cytosol)
   Genes: hisK

3. Histidinol dehydrogenase, EC 1.1.1.23
   H2O + L-Histidinol + 2 NAD+ => 3 H+ + L-Histidine + 2 NADH  (cytosol)
   Genes: hisD

4. 1-(5-phosphoribosyl)-5-[(5-phosphoribosylamino)methylideneamino)imidazole-4-carboxamide isomerase, EC 5.3.1.16
   1-(5-Phosphoribosyl)-5-[(5-phosphoribosylamino)methylideneamino]imidazole-4-carboxamide => 5-[(5-phospho-1-deoxyribulos-1-ylamino)methylideneamino]-1-(5-phosphoribosyl)imidazole-4-carboxamide  (cytosol)
   Genes: hisA

5. Phosphoribosylpyrophosphate synthetase, EC 2.7.6.1
   ATP + Alpha-D-Ribose 5-phosphate => AMP + H+ + 5-Phospho-alpha-D-ribose 1-diphosphate  (cytosol)
   Genes: prs

6. ATP phosphoribosyltransferase, EC 2.4.2.17
   ATP + 5-Phospho-alpha-D-ribose 1-diphosphate => Diphosphate + 1-(5-Phosphoribosyl)-ATP  (cytosol)
   Genes: hisG

7. Phosphoribosyl-ATP pyrophosphatase, EC 3.6.1.31
   H2O + 1-(5-Phosphoribosyl)-ATP => H+ + Diphosphate + 1-(5-Phosphoribosyl)-AMP  (cytosol)
   Genes: hisIE

Genes: hisG, hisD, hisK, hisIE, hisA, prs

Subsystem: Histidine metabolism